A KEGG organism pathway
Organism: Calothrix sp. PCC 7507 (Prokaryotes > Bacteria > Cyanobacteriota > Calothrix)
Derived from the reference map by orthology, which does not show that the pathway is active here.

Reaction sequence 1:
1) Pantothenate => D-4'-Phosphopantothenate. ATP + Pantothenate <=> ADP + D-4'-Phosphopantothenate (R03018, EC 2.7.1.33). Catalysed by type III pantothenate kinase: Cal7507_0813.
2) D-4'-Phosphopantothenate => (R)-4'-Phosphopantothenoyl-L-cysteine. CTP + D-4'-Phosphopantothenate + L-Cysteine <=> CMP + Diphosphate + (R)-4'-Phosphopantothenoyl-L-cysteine (R04231, EC 6.3.2.5). Catalysed by phosphopantothenoylcysteine decarboxylase / phosphopantothenate---cysteine ligase: Cal7507_4041.
3) (R)-4'-Phosphopantothenoyl-L-cysteine => Pantetheine 4'-phosphate. (R)-4'-Phosphopantothenoyl-L-cysteine <=> Pantetheine 4'-phosphate + CO2 (R03269, EC 4.1.1.36). Catalysed by phosphopantothenoylcysteine decarboxylase / phosphopantothenate---cysteine ligase: Cal7507_4041.
4) Pantetheine 4'-phosphate <=> Dephospho-CoA. ATP + Pantetheine 4'-phosphate <=> Diphosphate + Dephospho-CoA (R03035, EC 2.7.7.3). Catalysed by pantetheine-phosphate adenylyltransferase: Cal7507_0792.
5) Dephospho-CoA => CoA. ATP + Dephospho-CoA <=> ADP + CoA (R00130, EC 2.7.1.24). Catalysed by dephospho-CoA kinase: Cal7507_3993.

Reaction sequence 2 (genes listed for only part of it):
1) L-Valine <=> 3-Methyl-2-oxobutanoic acid. Reaction R01214. No gene is listed for this step.
2) 3-Methyl-2-oxobutanoic acid => 2-Dehydropantoate. 5,10-Methylenetetrahydrofolate + 3-Methyl-2-oxobutanoic acid + H2O <=> Tetrahydrofolate + 2-Dehydropantoate (R01226, EC 2.1.2.11). Catalysed by 3-methyl-2-oxobutanoate hydroxymethyltransferase: Cal7507_0324.
3) 2-Dehydropantoate <=> (R)-Pantoate. (R)-Pantoate + NADP+ <=> 2-Dehydropantoate + NADPH + H+ (R02472, EC 1.1.1.169). Catalysed by 2-dehydropantoate 2-reductase: Cal7507_3451.
4) New starting compound: L-Aspartate => beta-Alanine. L-Aspartate <=> beta-Alanine + CO2 (R00489, EC 4.1.1.11). Catalysed by aspartate 1-decarboxylase: Cal7507_2099.
5) (R)-Pantoate + beta-Alanine => Pantothenate. ATP + (R)-Pantoate + beta-Alanine <=> AMP + Diphosphate + Pantothenate (R02473, EC 6.3.2.1). Catalysed by pantoate ligase / CMP/dCMP kinase: Cal7507_0531.

Further reactions:
- 3-Aminopropanal => beta-Alanine. 3-Aminopropanal + NAD+ + H2O <=> beta-Alanine + NADH + H+ (R00904, EC 1.2.1.3). Catalysed by aldehyde dehydrogenase (NAD+): Cal7507_4832.
- CoA + Apo-[acyl-carrier protein] => Acyl-carrier protein + Adenosine 3',5'-bisphosphate. CoA + Apo-[acyl-carrier protein] <=> Adenosine 3',5'-bisphosphate + Acyl-carrier protein (R01625, EC 2.7.8.-). Catalysed by 4'-phosphopantetheinyl transferase: Cal7507_0990.
- Pyruvate => (S)-2-Acetolactate. (S)-2-Acetolactate + CO2 <=> 2 Pyruvate (R00226, EC 2.2.1.6). Catalysed by acetolactate synthase I/II/III large subunit: Cal7507_3297, Cal7507_4344; acetolactate synthase I/III small subunit: Cal7507_0282.
- (S)-2-Acetolactate => (R)-2,3-Dihydroxy-3-methylbutanoate. (R)-2,3-Dihydroxy-3-methylbutanoate + NADP+ <=> (S)-2-Acetolactate + NADPH + H+ (R04439, EC 1.1.1.86). Catalysed by ketol-acid reductoisomerase: Cal7507_1826.
- (R)-2,3-Dihydroxy-3-methylbutanoate => 3-Methyl-2-oxobutanoic acid. (R)-2,3-Dihydroxy-3-methylbutanoate <=> 3-Methyl-2-oxobutanoic acid + H2O (R04441, EC 4.2.1.9). Catalysed by dihydroxy-acid dehydratase: Cal7507_1768.
- Pantetheine => Pantetheine 4'-phosphate. ATP + Pantetheine <=> ADP + Pantetheine 4'-phosphate (R02971, EC 2.7.1.33). Catalysed by type III pantothenate kinase: Cal7507_0813.
- N-((R)-Pantothenoyl)-L-cysteine => (R)-4'-Phosphopantothenoyl-L-cysteine. ATP + N-((R)-Pantothenoyl)-L-cysteine <=> ADP + (R)-4'-Phosphopantothenoyl-L-cysteine (R04391, EC 2.7.1.33). Catalysed by type III pantothenate kinase: Cal7507_0813.

This pathway is Pantothenate and CoA biosynthesis - Calothrix sp. PCC 7507.
KEGG pathway calo00770
Class: Metabolism > Metabolism of cofactors and vitamins

Modules complete in this genome:
- Coenzyme A biosynthesis, pantothenate => CoA (M00120)
